Amino sugar and nucleotide sugar metabolism in Lactiplantibacillus plantarum WCFS1
Subsystem of GramPositive.modeltemplate (Tjmoutinho/Lactobacillus), a genome-scale metabolic model of Lactiplantibacillus plantarum WCFS1. It holds 3 reactions and 3 genes.
The model file names no subsystems; reactions are grouped by the subsystem or pathway that their identifiers have in BiGG, VMH, KEGG or MetaCyc, so a group may be only a fragment of its pathway.

- H2O + Chitobiose → 2 N-Acetyl-D-glucosamine in the cytosol. chitobiose N-acetylglucosaminohydrolase (EC 3.2.1.52), encoded by fig|220668.9.peg.2763.
- ATP + L-Arabinose ⇌ ADP + H+ + beta-L-Arabinose 1-phosphate in the cytosol. ATP:L-arabinose 1-phosphotransferase (EC 2.7.1.46), encoded by 220668_._9_._peg_._3000.
- ATP + D-Galacturonate ⇌ ADP + H+ + D-Galacturonate 1-phosphate in the cytosol. ATP:D-galacturonate 1-phosphotransferase (EC 2.7.1.44), encoded by 220668_._9_._peg_._1314.

Genes: fig|220668.9.peg.2763, 220668_._9_._peg_._3000, 220668_._9_._peg_._1314